Achromobacter xylosoxidans GCA_001299295.1 (cristalzucsd/Achromobacter_xylosoxidans): Exchange and demand reactions
Organism: Achromobacter xylosoxidans
356 reactions.

Boundary reactions, extracellular, both ways: Phosphate; CO2; Iron (Fe3+); H+; Manganese; Succinate; Fe2+; Zinc; Magnesium; Calcium; Nickel; Copper; Selenate; Co2+; H2O; Molybdate; Sulfate; Ammonium; Potassium; Sodium; Chloride; O2; Tungstate; Selenite.

Boundary reactions, extracellular, leaves the system: L-Methionine; L-Methionine Sulfoxide; N-Acetyl-D-glucosamine; Cellobiose; L-Carnitine; Hypoxanthine; L-Isoleucine; Choline; L-Lactate; L-Leucine; D-Gluconate; Nitrate; Ornithine; L-Glutamine; L-Proline; Glycerol; D-Mannose; Adenine; 4-Aminobutanoate; Acetate; 2-Oxoglutarate; L-Alanine; L-Arginine; L-Aspartate; Pyruvate; Thymidine; D-Ribose; L-Tyrosine; Cytidine; Deoxycytidine; Fumarate; D-Sorbitol; L-Glutamate; Guanine; Biotin; Putrescine; Spermidine; Thymine; Xanthosine; D-Glucose; Allantoin; Uracil; L-Valine; Xanthine; Deoxyguanosine; L-Arabinose; D-Fructose; D-Galactose; D-Xylose; Deoxyuridine; Formate; Glycine; Hydrogen; L-Lysine; L-Serine; Thiamin; L-Tryptophan; Deoxyinosine; FMN; Oxidized glutathione; Trimethylamine N-oxide; Acetaldehyde; Melibiose; Sucrose; Trehalose; Hexadecenoate (n-C16:1); D-Lactate; Tetradecenoate (n-C14:1); Hydrogen sulfide; Reduced glutathione; Meso-2,6-Diaminoheptanedioate; N-Acetylneuraminate; AMP; Dihydroxyacetone; L-Fucose; D-Methionine; L-tartrate; Taurine; Maltopentaose; D-Glyceraldehyde; D-Glucuronate; NMN; Urea; D-Fructose 6-phosphate; L-Rhamnose; Tetradecanoate (n-C14:0); Glycolate; D-Glucose 6-phosphate; 2-Dehydro-3-deoxy-D-gluconate; S-Methyl-L-methionine; D-Galactarate; L-Idonate; Indole; 3-hydroxycinnamic acid; Acetoacetate; N-Acetyl-D-mannosamine; D-Galacturonate; Adenosine; Inosine; Glycerol 3-phosphate; Butyrate (n-C4:0); Lactose; Octadecanoate (n-C18:0); Cob(I)alamin; Nicotinate; Deoxyadenosine; D-Serine; D-Glucosamine 6-phosphate; 1,5-Diaminopentane; Octadecenoate (n-C18:1); Cyanate; D-Galactonate; Glycine betaine; Sulfite; L-Ascorbate; Beta-Alanine; Agmatine; Myo-Inositol hexakisphosphate; Phosphonate; Hexanoate (n-C6:0); L-Lyxose; N-Acetylmuramate; Decanoate (n-C10:0); D-Allose; Octanoate (n-C8:0); Gamma-butyrobetaine; L-Xylulose; GDP; GTP; Trimethylamine; D-Fructuronate; Maltotriose; Cobinamide; Aerobactin; Coprogen; Methane; Adenosylcobalamin; Propionate (n-C3:0); Nitric oxide; Flavin adenine dinucleotide oxidized; Methanol; Fe(III)dicitrate; Fe(III)hydroxamate; Ferrichrome; Fe-enterobactin; Generic ferrioxamine-Fe-III; 3 AMP; Guanosine 3 phosphate; 3 UMP; (R)-Glycerate.

Boundary reactions, extracellular, leaves the system: (enterobacterial common antigen)x4 core oligosaccharide lipid A; D-Malate; Mercury charged 2; Protoheme; Methanesulfonate; 2',3'-Cyclic AMP; 2',3'-Cyclic GMP; 2',3'-Cyclic UMP; Sulfoacetate; Butanesulfonate; Ethanesulfonate; Tyramine; IMP; Fe(III)hydoxamate, unloaded; 2,3-diaminopropionate; Cadmium; Enterochelin; Ferrichrome minus Fe(III); Cys Gly; N,N'-diacetylchitobiose; GMP; Hydrogen peroxide; UMP; Pyridoxamine; Fructoselysine; Phosphoethanolamine KDO(2)-lipid (A); Hepta-acylated core oligosaccharide lipid A (E. coli); Ethanolamine; Hexadecanoate (n-C16:0); D-Glucarate; D-Alanine; D-Mannitol; Maltose; (R)-Pantothenate; L-Asparagine; Citrate; L-Malate; D-Glucosamine; Myo-Inositol; L-Phenylalanine; L-Threonine; Uridine; Dodecanoate (n-C12:0); Alpha-D-Ribose 5-phosphate; Glycerol 2-phosphate; Hepta-acylated KDO(2)-lipid (A); CMP; Maltohexaose; Cytosine; Ethanol; Sn-Glycero-3-phosphoethanolamine; Phenylacetaldehyde; L-Histidine; Dimethyl sulfoxide; (S)-Propane-1,2-diol; Phenylpropanoate; N-Acetyl-D-glucosamine 1-phosphate; Galactitol; D-Glucuronate 1-phosphate; L-Threonine O-3-phosphate; Formaldehyde; Pyridoxine; N-Acetyl-D-galactosamine; Sulfur dioxide; Dimethyl sulfide; N-Acetyl-D-galactosamine 1-phosphate; Hydrogen cyanide; Phosphotyrosine; UDP-N-acetyl-D-glucosamine; UDP-N-acetyl-D-galactosamine; UDPglucose; UDPgalactose; UDP-D-glucuronate; 1,4-alpha-D-glucan; O-Phospho-L-serine; Xanthosine 5'-phosphate; DAMP; DIMP C10H12N4O7P; Isethionic acid; Arsenite; Thiocyanate; Ferric 2,3-dihydroxybenzoylserine; Ferroxamine minus Fe(3); Sn-Glycero-3-phosphocholine; Glycerophosphoglycerol; Sn-Glycero-3-phospho-1-inositol; Glycerophosphoserine; Phenethylamine; 3,4-Dihydroxyphenylacetaldehyde; L-Cysteine; Guanosine; Orotate; 2(alpha-D-Mannosyl)-D-glycerate; L-methionine-R-sulfoxide; DGMP; 4-Hydroxyphenylacetaldehyde; 3-(3-hydroxy-phenyl)propionate; D-Mannose 6-phosphate; Thiosulfate; Nitrous oxide; Maltotetraose; D-Alanyl-D-alanine; DTMP; Lipoate; Pyridoxal; D-Glucose 1-phosphate; L-Prolinylglycine; Beta D-Galactose; DUMP; (R)-Propane-1,2-diol; Superoxide anion; Alpha-D-Galactose 1-phosphate; DCMP; 2',3'-Cyclic CMP; 3 CMP; Urate; Shikimate; Coprogen unloaded (no Fe(III)); Silver; D-Cysteine; O-Acetyl-L-serine; Cu+; Aerobactin minus Fe3; Dopamine; D-tartrate; L-Galactonate; L-Homoserine; D-Carnitine; L-alanine-D-glutamate-meso-2,6-diaminoheptanedioate-D-alanine; 5-Dehydro-D-gluconate; L-alanine-D-glutamate-meso-2,6-diaminoheptanedioate; Psicoselysine; N-Acetyl-D-glucosamine(anhydrous)N-Acetylmuramic acid; Propanal; L-alanine-D-glutamate; 5-Methylthio-D-ribose; L-alanine-L-glutamate; Tetracycline; Minocycline; Arbutin; D-Xylonate; (2R,4S)-2-methyl-2,3,3,4-tetrahydroxytetrahydrofuran; Doxorubicin; 2,3-Dihydroxypropane-1-sulfonate; Cesium ion; Fusidic acid; Methylphosphonic acid; Chloramphenicol; Novobiocin; 2 Deoxy D glucose.

Boundary reactions, extracellular, leaves the system: Sulphoquinovose; 4-aminobenzoyl-glutamate; Rifampin; 1-O-methyl-Beta-D-glucuronate; Quinate; 3-Hydroxypropanoate; 2-Oxobutanoate; Glyoxylate; Glycogen; Gamma-glutamyl-gamma aminobutyric acid; 4-Hydroxybenzoate; Oxalate; N-Acetyl-L-glutamate; D-Glutamate; L-Citrulline; Hydroxylamine; Gly asp L; Gly glu L; L alanylglycine; Gly pro L; Ala L asp L; Ala Gln; Ala L glu L; Ala His; Ala Leu; Ala L Thr L; Gly asn L; Gly Gln; Gly Met; Met L ala L.

Boundary reactions, cytoplasm, leaves the system: Uracil.

Boundary reactions, extracellular, closed by default: Nitrite.